AGORA2 Enterococcus faecalis B4969: Exchange/demand reaction
Organism: Enterococcus faecalis B4969
180 reactions and 128 genes.

1. Demand for ATP, Cytosolic (DM_atp_c_)
   ATP + H2O → ADP + H+ + phosphate  (cytosol)

2. DNA replication (dreplication)
   → DNA replication  (cytosol)
   Genes: SQS_RS19615 and SQS_RS10125 and SQS_RS04315 and SQS_RS19525 and SQS_RS18225 and SQS_RS14140 and SQS_RS14200 and (SQS_RS08710 or SQS_RS21505 or SQS_RS09050 or SQS_RS04330 or SQS_RS08450 or SQS_RS08950 or SQS_RS09010 or SQS_RS08530) and (SQS_RS10865 or SQS_RS08830 or SQS_RS12880 or SQS_RS16960) and SQS_RS14665 and SQS_RS04295 and SQS_RS10130 and SQS_RS14510 and SQS_RS06145 and unknown gene and SQS_RS04300 and SQS_RS11655 and SQS_RS14060 and SQS_RS06280 and SQS_RS14505 and SQS_RS04320 and SQS_RS14145 and unknown gene

3. Protein biosynthesis (pbiosynthesis)
   → Protein biosynthesis  (cytosol)
   Genes: SQS_RS18210 and SQS_RS11280 and SQS_RS05100 and unknown gene and SQS_RS10495 and SQS_RS05065 and SQS_RS16175 and SQS_RS05035 and SQS_RS18005 and SQS_RS18040 and SQS_RS04345 and SQS_RS20515 and SQS_RS05060 and SQS_RS11450 and SQS_RS18035 and SQS_RS05130 and SQS_RS05040 and SQS_RS19315 and SQS_RS14885 and SQS_RS05995 and SQS_RS18080 and SQS_RS05125 and SQS_RS05010 and SQS_RS05055 and SQS_RS04490 and (SQS_RS09690 or SQS_RS15095) and SQS_RS05045 and SQS_RS05080 and SQS_RS06235 and SQS_RS04290 and SQS_RS05175 and SQS_RS05165 and SQS_RS06745 and SQS_RS19320 and SQS_RS11025 and (SQS_RS04075 or SQS_RS04745) and SQS_RS05115 and (SQS_RS06620 or SQS_RS09475 or SQS_RS05105) and SQS_RS05155 and SQS_RS05135 and SQS_RS05050 and SQS_RS15835 and SQS_RS05085 and SQS_RS16170 and SQS_RS11290 and (SQS_RS19145 or SQS_RS17440) and SQS_RS18340 and (SQS_RS11675 or SQS_RS09260 or SQS_RS09480) and SQS_RS05070 and SQS_RS12365 and SQS_RS05335 and SQS_RS10150 and SQS_RS04500 and SQS_RS13380 and SQS_RS11020 and SQS_RS06020 and SQS_RS19990 and (SQS_RS19380 or SQS_RS06625 or SQS_RS19980 or SQS_RS09490) and SQS_RS05090 and SQS_RS10145 and SQS_RS05075 and SQS_RS04335 and SQS_RS06270 and SQS_RS06750 and SQS_RS05120 and SQS_RS05110 and SQS_RS04325 and SQS_RS05005 and SQS_RS12090 and SQS_RS05160 and SQS_RS05310 and SQS_RS11095 and SQS_RS10140 and SQS_RS12095 and SQS_RS17880 and SQS_RS05095 and SQS_RS19310

4. RNA transcription (rtranscription)
   → RNA transcription  (cytosol)
   Genes: SQS_RS12830 and unknown genes and SQS_RS15840 and SQS_RS04285 and SQS_RS12475 and SQS_RS05170 and SQS_RS14235 and SQS_RS06775 and SQS_RS14065 and SQS_RS06780 and SQS_RS12470 and SQS_RS06150

Boundary reactions, cytosol, leaves the system: 2-(Hydroxymethyl)phenol; 4-Hydroxy-benzyl alcohol; 5-deoxyribose; 5-Methylthio-D-ribose; glycolaldehyde; Hydroquinone; Sodium; teichuronic acid (GlcA + GalNac, 45 repeating unit).

Boundary reactions, cytosol, both ways: 4,5-dihydroxy-2,3-pentanedione; Produced biomass; Peptidoglycan polymer (n-1 subunits).

Boundary reactions, extracellular space, both ways: 1,5-Diaminopentane; 2-Oxobutanoate; L-dopa; 4-Aminobenzoate; 4-Amino-5-hydroxymethyl-2-methylpyrimidine; 5-Fluorouracil; 5-Methyltetrahydrofolate; 7-Aminoclonazepam; Acetate; Acetaldehyde; N-acetyl-D-glucosamine; (R)-Acetoin; Adenine; Adenosine; Adenosylcobalamin; L-alanine; L-alanyl-L-aspartate; L-alanyl-L-glutamine; L-alanyl-L-glutamate; L-alanylglycine; L-alanyl-L-histidine; L-alanyl-L-leucine; L-alanyl-L-threonine; Allantoin; 7-Amino Nitrozepam; L-arabinose; Arbutin; L-arginine; Arsenobetaine; L-asparagine; L-aspartate; Biotin; calcium(2+); Cob(I)alamin; Cob(II)alamin; Cadmium; cellobiose; L-cysteinylglycine; Chloramphenicol; Choline; Choline sulfate; Citrate; Chloride; Carbon dioxide; Co2+; L-Carnitine; cytosine; crotonobetaine; Cu2+; L-cysteine; Clonazepam; Gemcitabine; 2,2-Difluorodeoxyuridine; Dopamine; 2-deoxy-D-ribose; Ethanolamine; Ethanol; 5-Fluorocytosine; Fe2+; Fe3+; Ferrichrome; Folate; Formate; D-Fructose; D-Galactose; galactitol; D-Glucosamine; gamma-butyrobetaine; D-glucose; D-gluconate; L-glutamine; L-glutamate; Glycine; Glycyl-L-asparagine; Glycyl-L-aspartate; glycine betaine; Glycerol; Gly-Cys; Glycyl-L-glutamine; Glycyl-L-glutamate; Glycylleucine; Glycyl-L-methionine; Glycylphenylalanine; Glycylproline; Glycyl-L-tyrosine; Guanine; proton; Water; Hydrogen sulfide; Hg2+; L-histidine; Hypoxanthine; L-isoleucine; potassium; Kestose (2 fru, 1 glc inulin-type fructo-oligosaccharide); Kestopentaose (4 fru, 1 glc inulin-type fructo-oligosaccharide); Kestotetraose (3 fru, 1 glc inulin-type fructo-oligosaccharide); L-lactate; Lactulose; Lactose; L-leucine; L-lysine; L-malate; Maltose; Maltohexaose; maltotriose; D-Mannose; D-Methionine; L-methionine; L-methionyl-L-alanine; L-methionine-R-sulfoxide; L-Methionine Sulfoxide; magnesium; Mn2+; D-Mannitol; Menaquinone 7; Menaquinone 8; Sodium; Nicotinate; Nitrosochloramphenicol; Ammonium; NMN; Nitrite; Nitrate; Nitrazepam, Benzalin, Neozepam; O2; Ornithine; Lead; L-phenylalanine; Protoheme; hydrogenphosphate; (R)-Pantothenate; Diphosphate; L-proline; Putrescine; Pyridoxamine; Pyridoxal; Pyridoxine; Pyruvate; Ubiquinone-8; R406; R788 (Fostamatinib); D-ribose; Riboflavin; Salicin; D-glucitol; L-serine; sulfate; Spermidine; Succinate.

Boundary reactions, extracellular space, both ways: Sucrose; 5,6,7,8-Tetrahydrofolate; Thiamin; L-threonine; trimethylamine; Trimethylamine N-oxide; Trehalose; L-tryptophan; Tyramine; L-tyrosine; uracil; Urea; L-valine; Xanthine; Zinc.